One subsystem of 102618.7 (emmamglass/Bacterial_Pathogens_GENRE_Database), a genome-scale metabolic model of Helicobacter pylori NCTC 11637 = CCUG 17874 = ATCC 43504 = JCM 12093: 7 reactions and 13 genes.
The model file names no subsystems; reactions are grouped by the subsystem or pathway that their identifiers have in BiGG, VMH, KEGG or MetaCyc, so a group may be only a fragment of its pathway.
Identifiers like pft:JBW_02086 are KEGG genes, often of other species, which seem to stand in for this genome's matching genes.

- Bactoprenyl diphosphate -> Undecaprenyl-diphospho-N-acetylmuramoyl--N-acetylglucosamine-L-ala-D-glu-meso-2-6-diaminopimeloyl-D-ala-D-ala in the cytosol. [Poly-N-Acetyl-D-Glucosaminyl-(1->4)-(N-Acetyl-D-Muramoylpentapeptide)]-Diphosphoundecaprenol:[N-Acetyl-D-Glucosaminyl-(1->4)-N-Acetyl-D-Muramoylpentapeptide]-Diphosphoundecaprenol Polysaccharidetransferase (EC 2.4.1.129), encoded by pft:JBW_02086 or toc:Toce_0254 or cpy:Cphy_1337 or nmv:NITMOv2_4097.
- Undecaprenyl-diphospho-N-acetylmuramoyl-L-alanyl-D-glutamyl-meso-2-6-diaminopimeloyl-D-alanyl-D-alanine + UDP-N-acetylglucosamine <-> Undecaprenyl-diphospho-N-acetylmuramoyl--N-acetylglucosamine-L-ala-D-glu-meso-2-6-diaminopimeloyl-D-ala-D-ala + UDP in the cytosol. Udp-N-Acetyl-D-Glucosamine:Undecaprenyl-Diphospho-N-Acetylmuramoyl-L-Alanyl-Gamma-D-Glutamyl-Meso-2,6-Diaminopimeloyl-D-Alanyl-D-Alanine 4-Beta-N-Acetylglucosaminlytransferase (EC 2.4.1.227), encoded by lxy:O159_16300 or hpy:HP1155.
- Bactoprenyl diphosphate + H2O -> Phosphate + 2 H+ + Undecaprenylphosphate in the cytosol. Undecaprenyl-diphosphate phosphohydrolase (EC 3.6.1.27), encoded by hcm:HCD_02085 or cari:FNU76_10650 or hpb:HELPY_0504.
- UDPMurAc(oyl-L-Ala-D-gamma-Glu-L-Lys-D-Ala-D-Ala) + Undecaprenylphosphate <-> MurAc(oyl-L-Ala-D-gamma-Glu-L-Lys-D-Ala-D-Ala)-diphospho- undecaprenol + UMP in the cytosol. Udpmurac(Oyl-L-Ala-D-Gamma-Glu-L-Lys-D-Ala-D-Ala):Undecaprenyl-Phosphate Phospho-N-Acetylmuramoyl-Pentapeptide-Transferase (EC 2.7.8.13), encoded by heb:U063_0801.
- UDP-N-acetylmuramoyl-L-alanyl-D-glutamyl-6-carboxy-L-lysyl-D-alanyl- D-alanine + Undecaprenylphosphate <-> UMP + Undecaprenyl-diphospho-N-acetylmuramoyl-L-alanyl-D-glutamyl-meso-2-6-diaminopimeloyl-D-alanyl-D-alanine in the cytosol. Udp-N-Acetylmuramoyl-L-Alanyl-Gamma-D-Glutamyl-Meso-2,6-Diaminopimeloyl-D-Alanyl-D-Alanine:Undecaprenyl-Phosphate Phospho-N-Acetylmuramoyl-Pentapeptide-Transferase (EC 2.7.8.13), encoded by heb:U063_0801.
- MurAc(oyl-L-Ala-D-gamma-Glu-L-Lys-D-Ala-D-Ala)-diphospho- undecaprenol + UDP-N-acetylglucosamine <-> Undecaprenyl-diphospho-N-acetylmuramoyl-(N-acetylglucosamine)-L-alanyl-gamma-D-glutamyl-L-lysyl-D-alanyl-D-alanine + UDP in the cytosol. Udp-N-Acetyl-D-Glucosamine:N-Acetyl-Alpha-D-Muramyl(Oyl-L-Ala-Gamma-D-Glu-L-Lys-D-Ala-D-Ala)-Diphosphoundecaprenol 4-Beta-N-Acetylglucosaminlytransferase (EC 2.4.1.227), encoded by lxy:O159_16300 or hpy:HP1155.
- UDP-N-acetylmuramoyl-L-alanyl-D-glutamyl-L-lysine + ATP + Ala-Ala <-> UDP-N-acetylmuramoyl-L-alanyl-D-glutamyl-L-lysyl-D-alanyl-D-alanine + ADP + Phosphate + H+ in the cytosol. Udp-N-Acetylmuramoyl-L-Alanyl-D-Glutamyl-L-Lysine:Alanyl-D-Alanine Ligase (Adp-Forming) (EC 6.3.2.10), encoded by thu:AC731_011185 or hpp:HPP12_0749 or hmo:HM1_1592.

Genes: pft:JBW_02086, toc:Toce_0254, cpy:Cphy_1337, nmv:NITMOv2_4097, lxy:O159_16300, hpy:HP1155, heb:U063_0801, hcm:HCD_02085, cari:FNU76_10650, hpb:HELPY_0504, thu:AC731_011185, hpp:HPP12_0749, hmo:HM1_1592

Subsystem: Peptidoglycan biosynthesis